One subsystem of SRR9275516.asm1 (Gibbons-Lab/2021_microbiome_course_data), a genome-scale metabolic model of an organism or community that the file does not name: 13 reactions and 11 genes.
The model file names no subsystems; reactions are grouped by the subsystem or pathway that their identifiers have in BiGG, VMH, KEGG or MetaCyc, so a group may be only a fragment of its pathway.

1. Adenylate kinase (Inorganic triphosphate), EC 2.7.4.3
   AMP + Inorganic triphosphate <=> ADP + Diphosphate  (cytosol)
   Genes: k141_22_343

2. Adenylate kinase (Inorganic triphosphate)
   AMP + Inorganic triphosphate <=> ADP + Diphosphate  (cytosol)
   Genes: k141_22_343

3. NCAIR synthetase and NCAIR mutase
   5-amino-1-(5-phospho-D-ribosyl)imidazole + ATP + Bicarbonate => 5-amino-1-(5-phospho-D-ribosyl)imidazole-4-carboxylate + ADP + H+ + Phosphate  (cytosol)
   Genes: k141_22_519 and k141_22_520

4. Aspartate carbamoyltransferase
   L-Aspartate + Carbamoyl phosphate => N-Carbamoyl-L-aspartate + H+ + Phosphate  (cytosol)
   Genes: k141_22_783

5. CMP deaminase, EC 3.5.4.12
   CMP + H2O + H+ => Ammonium + UMP  (cytosol)
   Genes: k141_22_418

6. CTP synthase  NH3, EC 6.3.4.2
   ATP + Ammonium + UTP => ADP + CTP + 2 H+ + Phosphate  (cytosol)
   Genes: k141_22_730

7. Dihydoorotic acid dehydrogenase NAD
   (S)-Dihydroorotate + Nicotinamide adenine dinucleotide => H+ + Nicotinamide adenine dinucleotide - reduced + Orotate  (cytosol)
   Genes: k141_22_788

8. Deoxyuridine kinase (ATP:Deoxyuridine)
   ATP + Deoxyuridine => ADP + DUMP + H+  (cytosol)

9. Glutamyl-tRNA synthetase
   ATP + L-Glutamate + TRNA (Glu) => AMP + L-Glutamyl-tRNA(Glu) + Diphosphate  (cytosol)
   Genes: k141_22_178

10. 5-Methylcytosine aminohydrolase, EC 3.5.4.1
   5-Methylcytosine + H2O + H+ => Ammonium + Thymine  (cytosol)
   Genes: k141_20_46

11. NAD kinase dTTP
   DTTP + Nicotinamide adenine dinucleotide <=> DTDP + Nicotinamide adenine dinucleotide phosphate + H+  (cytosol)
   Genes: k141_13_138

12. Purine-nucleoside phosphorylase (Xanthosine)
   Phosphate + Xanthosine <=> Alpha-D-Ribose 1-phosphate + Xanthine  (cytosol)

13. ITP cytidine 5'-phosphotransferase
   Cytidine + ITP => CMP + IDP + H+  (cytosol)
   Genes: k141_22_838

Genes: k141_22_343, k141_22_519, k141_22_520, k141_22_783, k141_22_418, k141_22_730, k141_22_788, k141_22_178, k141_20_46, k141_13_138, k141_22_838

Subsystem: Nucleotide Metabolism